Pathway: Biosynthesis of various siderophores - Maribacter sp. MJ134
KEGG pathway mare00975
Organism: Maribacter sp. MJ134 (Prokaryotes > Bacteria > Bacteroidota > Maribacter)
Projected from a reference pathway through KEGG orthologs, so not all of it need apply to this organism.
Only part of this genome's gene assignments is listed here.
Class: Metabolism > Biosynthesis of other secondary metabolites

## Reactions
* Links L-2,4-Diaminobutanoate and 1,3-Diaminopropane. L-2,4-Diaminobutanoate <=> 1,3-Diaminopropane + CO2 (R07650, EC 4.1.1.86). Catalysed by L-2,4-diaminobutyrate decarboxylase: EJ994_03195.
